Pathway: DNA replication - Burkholderia mallei SAVP1
KEGG pathway bmv03030
Organism: Burkholderia mallei SAVP1 (Prokaryotes > Bacteria > Betaproteobacteria > Burkholderia)
Projected from a reference pathway through KEGG orthologs, so not all of it need apply to this organism.
Class: Genetic Information Processing > Replication and repair

A complex network of interacting proteins and enzymes is required for DNA replication. Generally, DNA replication follows a multistep enzymatic pathway. At the DNA replication fork, a DNA helicase (DnaB or MCM complex) precedes the DNA synthetic machinery and unwinds the duplex parental DNA in cooperation with the SSB or RPA. On the leading strand, replication occurs continuously in a 5 to 3 direction, whereas on the lagging strand, DNA replication occurs discontinuously by synthesis and joining of short Okazaki fragments. In prokaryotes, the leading strand replication apparatus consists of a DNA polymerase (pol III core), a sliding clamp (beta), and a clamp loader (gamma delta complex). The DNA primase (DnaG) is needed to form RNA primers. Normally, during replication of the lagging-strand DNA template, an RNA primer is removed either by an RNase H or by the 5 to 3 exonuclease activity of DNA pol I, and the DNA ligase joins the Okazaki fragments. In eukaryotes, three DNA polymerases (alpha, delta, and epsilon) have been identified. DNA primase forms a permanent complex with DNA polymerase alpha. PCNA and RFC function as a clamp and a clamp loader. FEN 1 and RNase H1 remove the RNA from the Okazaki fragments and DNA ligase I joins the DNA.

## Genes
dnaQ (BMASAVP1_A1272): DNA polymerase III, epsilon subunit [K02342; EC 2.7.7.7]
dnaE1 (BMASAVP1_A1044): DNA polymerase III, alpha subunit, form 1 [K02337; EC 2.7.7.7]
BMASAVP1_A1851: putative DNA polymerase III, subunit gamma [K02343; EC 2.7.7.7]
holB (BMASAVP1_A1915): DNA polymerase III, delta prime subunit [K02341; EC 2.7.7.7]
holA (BMASAVP1_A0368): DNA polymerase III, delta subunit [K02340; EC 2.7.7.7]
BMASAVP1_A2338: putative DNA polymerase III, chi subunit [K02339; EC 2.7.7.7]
dnaN (BMASAVP1_A2849): DNA polymerase III, beta subunit [K02338; EC 2.7.7.7]
dnaB (BMASAVP1_A1890): replicative DNA helicase [K02314; EC 5.6.2.3]
dnaG (BMASAVP1_1519): DNA primase [K02316; EC 2.7.7.101]
ssb (BMASAVP1_A0061): single-strand binding protein [K03111]
rnhA (BMASAVP1_A1273): ribonuclease HI [K03469; EC 3.1.26.4]
rnhB (BMASAVP1_A2041): ribonuclease HII [K03470; EC 3.1.26.4]
polA (BMASAVP1_1500): DNA polymerase I [K02335; EC 2.7.7.7]
ligA (BMASAVP1_A2062): DNA ligase, NAD-dependent [K01972; EC 6.5.1.2]
